Test_Vnatri (27410/group-assignment-2021-Group-69420-lycopene-production-in-S.cerevisiae), a genome-scale metabolic model of an organism or community that the file does not name: subsystems with one or two reactions
The model file names no subsystems; reactions are grouped by the subsystem or pathway that their identifiers have in BiGG, VMH, KEGG or MetaCyc, so a group may be only a fragment of its pathway.

Benzoate degradation
- Coenzyme A + 3-Oxoadipyl-CoA => Acetyl-CoA + Succinyl-CoA in the cytosol. 3-oxoadipyl-CoA thiolase (EC 2.3.1.174), encoded by WP_031779209.1 or WP_061778630.1.

Urea cycle and metabolism of amino groups
- 4-Aminobutanal + H2O + Nicotinamide adenine dinucleotide phosphate => 4-Aminobutanoate + 2 H+ + Nicotinamide adenine dinucleotide phosphate - reduced in the cytosol. 4-Aminobutyraldehyde:NAD+ oxidoreductase (EC 1.2.1.3), encoded by WP_014231945.1 or WP_024372674.1.

Alternate Carbon, Butanediol Metabolism
- Coenzyme A + Nicotinamide adenine dinucleotide + R Acetoin => Acetaldehyde + Acetyl-CoA + H+ + Nicotinamide adenine dinucleotide - reduced in the cytosol. Acetoin dehydrogenase, encoded by (WP_020333636.1 and WP_020334541.1) or (WP_020334977.1 and WP_020336079.1).

Purine metabolism (De novo)
- 5-amino-1-(5-phospho-D-ribosyl)imidazole + ATP + CO2 + H2O => 5-amino-1-(5-phospho-D-ribosyl)imidazole-4-carboxylate + ADP + 2 H+ + Phosphate in the cytosol. Phosphoribosylaminoimidazole carboxylase  ATP dependent, encoded by WP_005394016.1.

IMP Biosynthesis
- 5-amino-1-(5-phospho-D-ribosyl)imidazole + CO2 <=> 5-amino-1-(5-phospho-D-ribosyl)imidazole-4-carboxylate + H+ in the cytosol. Phosphoribosylaminoimidazole carboxylase (EC 4.1.1.21), encoded by WP_005394016.1 and WP_020333541.1.

TCA cycle
- Nicotinamide adenine dinucleotide + Dihydrolipoamide => H+ + Nicotinamide adenine dinucleotide - reduced + Lipoamide in the cytosol. Pyruvate dehydrogenase (dihydrolipoamide dehydrogenase) reversible (EC 1.8.1.4), encoded by WP_020336079.1.
- 2-Oxoglutarate + H+ + Lipoamide <=> CO2 + S Succinyldihydrolipoamide in the cytosol. Oxoglutarate dehydrogenase (lipoamide) (EC 1.2.4.2), no gene assigned.

Stickland Reaction
- 2-Oxoglutarate + D-Alanine <=> D-Glutamate + Pyruvate in the cytosol. D-alanine transaminase (EC 2.6.1.21), encoded by WP_020335357.1.

Redox Metabolism
- Formaldehyde + H2O + Nicotinamide adenine dinucleotide => Formate + 2 H+ + Nicotinamide adenine dinucleotide - reduced in the cytosol. Aldehyde dehydrogenase  formaldehyde  NAD (EC 1.2.1.46), encoded by WP_014234726.1 or WP_020335219.1 or WP_020335441.1.

Purine metabolism
- Allantoin [extracellular space] + H+ [extracellular space] <=> Allantoin [cytosol] + H+ [cytosol]. Allantoin transport in via proton symport, encoded by WP_201765968.1.

Urea cycle/amino group metabolism
- L-Arginine + H2O => Ornithine + Urea in the cytosol. Arginase (EC 3.5.3.1), encoded by WP_020333152.1 or WP_020333159.1.

ARG transport
- Ornithine [cytosol] + L-Arginine [extracellular space] <=> L-Arginine [cytosol] + Ornithine [extracellular space]. Arginine/ornithine antiporter, encoded by WP_020335996.1.

Alternate Carbon and Nitrogen source, Amines and Polyamines Metabolism
- Betaine aldehyde + H2O + Nicotinamide adenine dinucleotide phosphate => Glycine betaine + 2 H+ + Nicotinamide adenine dinucleotide phosphate - reduced in the cytosol. Betaine-aldehyde dehydrogenase (EC 1.2.1.8), encoded by WP_020333793.1 or WP_020335441.1.
- H2O + Choline sulfate => Choline + H+ + Sulfate in the cytosol. CHOLINE-SULFATASE-RXN (EC 3.1.6.6), encoded by WP_020334993.1.

Cellulose Metabolism
- Phosphate + Cellobiose <=> D-Glucose 1-phosphate + D-Glucose in the cytosol. Cellobiose phosphorylase (EC 2.4.1.20), encoded by WP_024372752.1.

Nucleotide Metabolism
- CMP + H+ + H2O => Ammonium + UMP in the cytosol. CMP deaminase (EC 3.5.4.12), encoded by WP_014233800.1.
- H+ + H2O + 5-Methylcytosine <=> Ammonium + Thymine in the cytosol. 5-Methylcytosine aminohydrolase (EC 3.5.4.1), encoded by WP_014230992.1.

Pyrimidine metabolism
- DCMP + H+ + H2O <=> DUMP + Ammonium in the cytosol. DCMP deaminase (EC 3.5.4.12), encoded by WP_014233800.1.

Secondary transporters
- 2-Dehydro-3-deoxy-D-gluconate [extracellular space] + H+ [extracellular space] <=> 2-Dehydro-3-deoxy-D-gluconate [cytosol] + H+ [cytosol]. 2-dehydro-3-deoxy-D-gluconate transport via proton symport, reversible, no gene assigned.
- H+ [extracellular space] + D-Sorbitol [extracellular space] => H+ [cytosol] + D-Sorbitol [cytosol]. D sorbitol transport in via proton symport, encoded by WP_020335004.1.

Phenylacetyl-CoA pathway
- Coenzyme A + 2 H2O + 1,2-Dihydroxy-1,2-dihydrophenylacetyl-CoA => (3S)-3-Hydroxyadipyl-CoA + Acetyl-CoA + H+ + H2 in the cytosol. 1,2-Dihydroxy-1,2-dihydrophenylacetyl-CoA Hydratase/Isomerase/Ketothiolase complex, encoded by (WP_020334275.1 and WP_061778630.1) or (WP_020334266.1 and WP_020334275.1 and WP_061778630.1).

Tetrahydrobiopterin
- H+ + Nicotinamide adenine dinucleotide - reduced + 6,7-Dihydrobiopterin => Nicotinamide adenine dinucleotide + Tetrahydrobiopterin in the cytosol. 6,7-dihydropteridine reductase (EC 1.5.1.34), encoded by WP_020336371.1.

Pyrimidine catabolism
- 5,6-dihydrouracil + Nicotinamide adenine dinucleotide phosphate <=> H+ + Nicotinamide adenine dinucleotide phosphate - reduced + Uracil in the cytosol. Dihydrouracil dehydrogenase (NADP) (EC 1.3.1.2), encoded by WP_020335657.1.

Methane metabolism
- Formate + Nicotinamide adenine dinucleotide => CO2 + Nicotinamide adenine dinucleotide - reduced in the cytosol. Formate dehydrogenase (EC 1.2.1.2), encoded by WP_014231816.1 or WP_020333264.1 or WP_020335329.1 or (WP_020334847.1 and WP_020334849.1).

Wood Ljungadhl Pathway
- CO2 + H+ + Ferredoxin (reduced form 4:2) => Formate + Ferredoxin (oxidized form 4:2) in the cytosol. Formate Dehydrogenase(Ferredoxin dependent), encoded by WP_020335329.1.

Iron uptake and metabolism
- 2 Flavodoxin semi oxidized + Nicotinamide adenine dinucleotide phosphate - reduced => 2 Flavodoxin reduced + H+ + Nicotinamide adenine dinucleotide phosphate in the cytosol. Flavodoxin reductase (NADPH), encoded by (WP_014230845.1 and WP_014234970.1) or (WP_014231139.1 and WP_014234970.1).

Membrane bioenergetics
- FMN + H+ + Nicotinamide adenine dinucleotide phosphate - reduced => Nicotinamide adenine dinucleotide phosphate + Flavin mononucleotide reduced in the cytosol. FMN reductase  NADPH dependent, encoded by WP_020333464.1.

Photosynthesis
- H+ + Nicotinamide adenine dinucleotide phosphate + 2 Reduced ferredoxin <=> Nicotinamide adenine dinucleotide phosphate - reduced + 2 Oxidized ferredoxin in the cytosol. Ferredoxin---NADP+ reductase (EC 1.18.1.2), encoded by WP_020333842.1.

Glycolysis
- Flavin adenine dinucleotide oxidized [cytosol] + D-Gluconate [periplasm] <=> Flavin adenine dinucleotide reduced [cytosol] + 2-Dehydro-D-gluconate [periplasm]. GADktpp (EC 1.1.99.3), encoded by WP_020333147.1 and WP_020333148.1.

One carbon pool by folate
- 5,6,7,8-Tetrahydrofolate + S Aminomethyldihydrolipoylprotein => 5,10-Methylenetetrahydrofolate + Ammonium + Dihydrolipolprotein in the cytosol. Glycine cleavage complex (EC 2.1.2.10), encoded by WP_014234303.1.

Glucan Metabolism
- 3 H2O + Beta-1,3/1,4-glucan (Barley, n=4, Glc beta1->3,4 Glc) => 4 D-Glucose in the cytosol. Glucan hydrolysis by beta-1,4- and beta-1,3 glucosidase, encoded by WP_020335339.1.
- 5 H2O + Beta-1,3/1,4-glucan (Barley, n=6, Glc beta1->3,4 Glc) => 6 D-Glucose in the cytosol. Glucan hydrolysis by beta-1,4- and beta-1,3 glucosidase, encoded by WP_020335339.1.

Calvin cycle/Pentose phosphate pathway
- (R)-S-Lactoylglutathione <=> Reduced glutathione + Methylglyoxal in the cytosol. Glyoxalase I; Ni-dependent (EC 4.4.1.5), encoded by WP_014232544.1.
- ATP + D-Ribulose 5-phosphate => ADP + H+ + D-Ribulose 1,5-bisphosphate in the cytosol. Phosphoribulokinase (EC 2.7.1.19), encoded by WP_014233188.1.

Glutathione metabolism
- 2 Reduced glutathione + Hydrogen peroxide => Oxidized glutathione + 2 H2O in the cytosol. Glutathione peridoxase (EC 1.11.1.9), encoded by WP_020334131.1.

Nitrite metabolism
- 2 H+ + Nicotinamide adenine dinucleotide - reduced + Hydroxylamine => H2O + Nicotinamide adenine dinucleotide + Ammonium in the cytosol. Hydroxylamine reductase (EC 1.7.99.1), encoded by WP_020332976.1.
- Nitrate + Reduced thioredoxin => H2O + Nitrite + Oxidized thioredoxin in the cytosol. NTRARz, encoded by WP_014230916.1.

Terpenoid backbone biosynthesis
- Hydroxymethylglutaryl CoA C27H39N7O20P3S => Acetoacetate + Acetyl-CoA in the cytosol. Hydroxymethylglutaryl-CoA lyase (EC 4.1.3.4), encoded by WP_020333780.1 or WP_020336020.1.

Fatty acid elongation
- Acetyl-CoA + 20 H+ + 7 Malonyl-CoA + 14 Nicotinamide adenine dinucleotide phosphate - reduced => 7 CO2 + 8 Coenzyme A + 6 H2O + Hexadecanoate (n-C16:0) + 14 Nicotinamide adenine dinucleotide phosphate in the cytosol. B-ketoacyl synthetase (palmitate, n-C16:0) (EC 2.3.1.85), encoded by WP_020333736.1.

Channel-type facilitator
- Potassium [cytosol] + H+ [extracellular space] => H+ [cytosol] + Potassium [extracellular space]. Potassium transport out via proton antiport, encoded by WP_020336031.1 or WP_020336032.1 or WP_020336034.1 or WP_020336035.1 or WP_031779262.1.

Laminarine Metabolism
- H2O + Laminaribiose => 2 D-Glucose in the cytosol. Laminaribiase, encoded by WP_020335339.1.

Polyprenyl Metabolism
- 2-C-methyl-D-erythritol 2,4-cyclodiphosphate + H+ => 1-hydroxy-2-methyl-2-(E)-butenyl 4-diphosphate + H2O in the cytosol. 2C-methyl-D-erythritol 2,4 cyclodiphosphate dehydratase, encoded by WP_014230940.1.

Inositol phosphate metabolism
- D-Glucose 6-phosphate => 1D-myo-Inositol 1-phosphate in the cytosol. Myo Inositol 1 phosphate synthase (EC 5.5.1.4), no gene assigned.

Inositol Metabolism
- Coenzyme A + Malonate semialdehyde + Nicotinamide adenine dinucleotide => Acetyl-CoA + CO2 + Nicotinamide adenine dinucleotide - reduced in the cytosol. Methylmalonate-semialdehyde dehydrogenase (malonic semialdehyde) (EC 1.2.1.27), encoded by WP_020336438.1.

Mannitol Metabolism
- Nicotinamide adenine dinucleotide + D-Mannitol => D-Fructose + H+ + Nicotinamide adenine dinucleotide - reduced in the cytosol. Mannitol dehydrogenase (fructose) (EC 1.1.1.67), no gene assigned.
- Nicotinamide adenine dinucleotide + D-Mannitol <=> H+ + D-Mannose + Nicotinamide adenine dinucleotide - reduced in the cytosol. Mannitol dehydrogenase (EC 1.1.1.255), no gene assigned.

Oxidoreduction of electron transfer metabolites
- 4.5 H+ [cytosol] + Nicotinamide adenine dinucleotide - reduced [cytosol] + Ubiquinone-8 [cytosol] => Nicotinamide adenine dinucleotide [cytosol] + Ubiquinol-8 [cytosol] + 3.5 H+ [extracellular space]. NADH dehydrogenase (ubiquinone-8 & 3.5 protons) (EC 1.6.5.3), encoded by WP_031779262.1.
- H+ + Nicotinamide adenine dinucleotide phosphate - reduced + Succinyl-CoA <=> Coenzyme A + Nicotinamide adenine dinucleotide phosphate + Succinic semialdehyde in the cytosol. Succinyl-coA reductase (NADPH) (EC 1.2.1.76), encoded by WP_020335229.1.

Other
- H+ + Ammonia <=> Ammonium in the cytosol. Ammomnium proton dissociation, spontaneous (no gene).

Biomass and maintenance functions
- ATP + H2O => ADP + H+ + Phosphate in the cytosol. Nucleoside-triphosphatase (ATP) (EC 3.6.4.9), encoded by WP_020333644.1 or WP_020333909.1 or WP_020336189.1.
- ATP + H2O => ADP + H+ + Phosphate in the cytosol. ATP maintenance requirement (EC 3.6.1.15, 3.6.1.3, 3.6.1.5), spontaneous (no gene).

Nitrate Reduction Pathway
- 5 H+ + Nitrite + 2 Ferredoxin (reduced form 4:2) => H2O + 2 Ferredoxin (oxidized form 4:2) + Hydroxylamine in the cytosol. Nitrite Reductase (hydroxylamine forming), encoded by WP_020334980.1.

Arabinogalactan biosynthesis
- DTDP-L-rhamnose + Undecaprenyl diphospho N-acetyl-glucosamine => DTDP + H+ + Rhamanosyl-N-acetylglucosamyl-undecaprenyl diphosphate in the cytosol. Rhamnosyltransferase (LPS O16 antigen biosynthesis), encoded by WP_024372771.1.

ORN transport
- ATP [cytosol] + H2O [cytosol] + Ornithine [extracellular space] => ADP [cytosol] + H+ [cytosol] + Ornithine [cytosol] + Phosphate [cytosol]. Ornithine transport via ABC system (EC 3.6.3.21), encoded by (WP_014231302.1 and WP_014231304.1) or (WP_020333562.1 and WP_020333576.1).

Phenylalanine metabolism
- H2 + O2 + Phenylacetyl-CoA => 1,2-Dihydroxy-1,2-dihydrophenylacetyl-CoA in the cytosol. Phenylacetyl-CoA oxygenase/reductase, encoded by WP_020332975.1 or (WP_014230871.1 and WP_014230872.1 and WP_020333418.1 and WP_020335975.1) or (WP_020334268.1 and WP_020334269.1 and WP_020334270.1 and WP_020334272.1) or (WP_020334267.1 and WP_020334268.1 and WP_020334269.1 and WP_020334270.1 and WP_020334272.1).

Homogentisate Pathway
- O2 + L-Phenylalanine + Tetrahydrobiopterin => H2O + L-Tyrosine + 6,7-Dihydrobiopterin in the cytosol. L-Phenylalanine,tetrahydrobiopterin:oxygen oxidoreductase (4-hydroxylating) Phenylalanine, tyrosine and tryptophan biosynthesis EC:1.14.16.1, encoded by WP_020335273.1.

Respiration
- ATP + Diphosphate => ADP + Inorganic triphosphate in the cytosol. Polyphosphate kinase, encoded by WP_014230914.1 or WP_020333630.1.
- ATP + Phosphate => ADP + Diphosphate in the cytosol. Polyphosphate kinase, encoded by WP_014230914.1 or WP_020333630.1.

Vitamin B6 metabolism
- O2 + Pyridoxine => Hydrogen peroxide + Pyridoxal in the cytosol. Pyridoxine oxidase (EC 1.4.3.5), encoded by WP_020334188.1.

Galactose metabolism
- H2O + Raffinose => D-Galactose + Sucrose in the cytosol. Raffinose galactohydrolase (EC 3.2.1.22), encoded by WP_020335963.1.

Raffinose Metabolism
- H2O + Raffinose => D-Fructose + Melibiose in the cytosol. Raffinose hydrolyzing enzyme (EC 3.2.1.26), encoded by WP_020333034.1.

Carbon fixation
- O2 + D-Ribulose 1,5-bisphosphate => 2-Phosphoglycolate + 3-Phospho-D-glycerate + 2 H+ in the cytosol. Ribulose-bisphosphate carboxylase (EC 4.1.1.39), no gene assigned.

Pentose and glucuronate interconversions
- H+ [extracellular space] + Ribitol [extracellular space] => H+ [cytosol] + Ribitol [cytosol]. Ribitol transport in via proton symporter, encoded by WP_020335202.1.
- Nicotinamide adenine dinucleotide + Ribitol <=> H+ + Nicotinamide adenine dinucleotide - reduced + D-Ribulose in the cytosol. Ribitol dehydrogenase (EC 1.1.1.56), encoded by WP_020334192.1 or WP_020334473.1.

Fructose and mannose metabolism
- Nicotinamide adenine dinucleotide + D-Sorbitol => D-Fructose + H+ + Nicotinamide adenine dinucleotide - reduced in the cytosol. D sorbitol dehydrogenase  D fructose producing (EC 1.1.1.15), no gene assigned.

PEP-dependent transporter
- Phosphoenolpyruvate [cytosol] + D-Sorbitol [extracellular space] => Pyruvate [cytosol] + D-Sorbitol 6-phosphate [cytosol]. D-sorbitol transport via PEP:Pyr PTS, encoded by WP_005382043.1 and WP_020333346.1.

Glycogen and sucrose metabolism
- D-Fructose 6-phosphate + UDPglucose => H+ + Sucrose 6-phosphate + UDP in the cytosol. Sucrose phosphate synthase (EC 2.4.1.14), encoded by WP_020334661.1.

Alanine, aspartate and glutamate metabolism
- Pyruvate + L-Serine <=> L-Alanine + Hydroxypyruvate in the cytosol. Serine-pyruvate aminotransferase (EC 2.6.1.51), encoded by WP_020334524.1.

SUCC transport
- ATP [cytosol] + H2O [cytosol] + Succinate [extracellular space] => ADP [cytosol] + H+ [cytosol] + Phosphate [cytosol] + Succinate [cytosol]. Succinate transport via ABC system, encoded by WP_020335193.1.

FUM transport
- Succinate [cytosol] + Fumarate [extracellular space] <=> Fumarate [cytosol] + Succinate [extracellular space]. Succinate:fumarate antiporter, encoded by WP_014234181.1 or WP_020334755.1.

Cofactor and Prosthetic Group Metabolism
- Hydrogen peroxide + Reduced thioredoxin => 2 H2O + Oxidized thioredoxin in the cytosol. Hydrogen peroxide reductase (thioredoxin) (EC 1.11.1.16), encoded by WP_014235093.1 or (WP_014233348.1 and WP_020333623.1) or (WP_020333623.1 and WP_020334841.1).

Thiamine metabolism
- H2O + Thiamin => 4-Amino-5-hydroxymethyl-2-methylpyrimidine + 4-Methyl-5-(2-hydroxyethyl)-thiazole + H+ in the cytosol. Thiaminase (EC 3.5.99.2), encoded by WP_014233504.1.

Tryptophan metabolism
- 2-Oxoglutarate + L-Tryptophan <=> L-Glutamate + Indolepyruvate in the cytosol. Tryptophan transaminase (EC 2.6.1.27), encoded by WP_014230455.1 or WP_020335346.1 or WP_024372629.1 or WP_024372863.1.

UREA CYCLE
- 2 H+ + H2O + Urea => CO2 + 2 Ammonium in the cytosol. Urease (EC 3.5.1.5), encoded by WP_014231747.1 or (WP_014231742.1 and WP_020333226.1) or (WP_014231742.1 and WP_014231743.1 and WP_020333226.1) or (WP_014231742.1 and WP_014231747.1 and WP_020333225.1 and WP_020333226.1 and WP_020333227.1 and WP_020333228.1).

Transport, ABC system
- ATP [cytosol] + H2O [cytosol] + Urea [periplasm] => ADP [cytosol] + H+ [cytosol] + Phosphate [cytosol] + Urea [cytosol]. Urea transport via ABC system (periplasm), encoded by WP_014231736.1 and WP_014231739.1 and WP_014231740.1 and WP_020333223.1 and WP_020333224.1.

Nucleotides and nucleic acids
- 2 H2O + O2 + Urate => Allantoin + CO2 + Hydrogen peroxide in the cytosol. Uricase (EC 1.7.3.3), encoded by WP_020334079.1 or (WP_014231714.1 and WP_020334080.1).

Aromatic Compounds Degradation, Toluene Pathway
- H+ + Nicotinamide adenine dinucleotide - reduced + O2 + Toluene => H2O + Nicotinamide adenine dinucleotide + Benzyl alcohol in the cytosol. Toluene monooxygenase  pWW0 (EC 1.14.13, 1.14.13.), encoded by WP_020333379.1.